One subsystem of AGORA2 Bacteroides fragilis 638R, a genome-scale metabolic model of Bacteroides fragilis 638R, version 2.01: 16 reactions and 17 genes.

1. aconitase (half-reaction A, Citrate hydro-lyase), EC 4.2.1.3
   Citrate ⇌ cis-Aconitate + Water  (cytosol)
   Genes: 862962.26.peg.3712

2. aconitase (half-reaction B, Isocitrate hydro-lyase), EC 4.2.1.3
   cis-Aconitate + Water ⇌ Isocitrate  (cytosol)
   Genes: 862962.26.peg.3712

3. Isocitrate Dehydrogenase (NADP), EC 1.1.1.42
   Isocitrate + Nicotinamide adenine dinucleotide phosphate → 2-Oxoglutarate + Carbon dioxide + Nicotinamide adenine dinucleotide phosphate - reduced  (cytosol)
   Genes: 862962.26.peg.3711

4. 2-oxoglutarate synthase (rev), EC 1.2.7.3
   Carbon dioxide + Reduced ferredoxin + Succinyl-CoA ⇌ 2-Oxoglutarate + Coenzyme A + Oxidized ferredoxin + proton  (cytosol)
   Genes: (862962.26.peg.1662 and 862962.26.peg.1663 and 862962.26.peg.1665) or (862962.26.peg.4517 and 862962.26.peg.4518)

5. Oxaloacetate synthase, reversible, EC 2.3.3.1, 2.3.3.3, 4.1.3.7
   Citrate + Coenzyme A + proton ⇌ Acetyl-CoA + Water + Oxaloacetate  (cytosol)
   Genes: 862962.26.peg.3710

6. Malate Dehydrogenase, EC 1.1.1.299, 1.1.1.37
   L-malate + Nicotinamide adenine dinucleotide ⇌ proton + Nicotinamide adenine dinucleotide - reduced + Oxaloacetate  (cytosol)
   Genes: 862962.26.peg.3985 or 862962.26.peg.552

7. phosphoenolpyruvate carboxykinase, EC 4.1.1.49
   ATP + Oxaloacetate ⇌ ADP + Carbon dioxide + Phosphoenolpyruvate  (cytosol)
   Genes: 862962.26.peg.4523

8. succinate dehyrdogenase, EC 1.3.99.1
   Flavin adenine dinucleotide reduced + Ubiquinone-8 ⇌ Flavin adenine dinucleotide oxidized + Ubiquinol-8  (cytosol)
   Genes: 862962.26.peg.4710 and 862962.26.peg.4709

9. fumarate reductase, EC 1.3.99.1
   Fumarate + Menaquinol 8 → Menaquinone 8 + Succinate  (cytosol)
   Genes: (862962.26.peg.4710 and 862962.26.peg.4709) or 862962.26.peg.4709

10. succinate dehydrogenase (irreversible) (menaquinone8)
   Menaquinone 8 + Succinate → Fumarate + Menaquinol 8  (cytosol)
   Genes: 862962.26.peg.4708 and 862962.26.peg.4709 and 862962.26.peg.4710

11. fumarate reductase, EC 1.3.99.1
   2-Demethylmenaquinol 8 + Fumarate → 2-Demethylmenaquinone 8 + Succinate  (cytosol)
   Genes: (862962.26.peg.4710 and 862962.26.peg.4709) or 862962.26.peg.4709

12. succinate dehydrogenase (irreversible), EC 1.3.5.2
   Ubiquinone-8 + Succinate → Fumarate + Ubiquinol-8  (cytosol)
   Genes: (862962.26.peg.4710 and 862962.26.peg.4709) or 862962.26.peg.4709

13. fumarate reductase, EC 1.3.99.1
   Fumarate + Ubiquinol-8 → Ubiquinone-8 + Succinate  (cytosol)

14. succinyl-CoA synthetase (ADP-forming), EC 6.2.1.5
   ATP + Coenzyme A + Succinate ⇌ ADP + hydrogenphosphate + Succinyl-CoA  (cytosol)
   Genes: 862962.26.peg.2413 and 862962.26.peg.2414

15. SUCD1i
   Flavin adenine dinucleotide oxidized + Succinate → Flavin adenine dinucleotide reduced + Fumarate  (cytosol)

16. Fumarase, EC 4.2.1.2
   Fumarate + Water ⇌ L-malate  (cytosol)
   Genes: 862962.26.peg.668

Genes: 862962.26.peg.3712, 862962.26.peg.4710, 862962.26.peg.4709, 862962.26.peg.668, 862962.26.peg.3711, 862962.26.peg.3985, 862962.26.peg.552, 862962.26.peg.3710, 862962.26.peg.1662, 862962.26.peg.1663, 862962.26.peg.1665, 862962.26.peg.4517, 862962.26.peg.4518, 862962.26.peg.4523, 862962.26.peg.4708, 862962.26.peg.2413, 862962.26.peg.2414

Subsystem: Citric acid cycle